blankName (saracardoso/Metabolic_Models): Phenylalanine, tyrosine and tryptophan biosynthesis
Organism: Homo sapiens
106 reactions and 109 genes.

1. MAR03940, EC 1.14.16.1
   O2 + phenylalanine + tetrahydrobiopterin → dihydrobiopterin + H2O + tyrosine  (cytosol)
   Genes: PAH
   Evidence: PMID 3298976, 4074362 Closed in the default model.

2. MAR06728, EC 1.14.16.2
   O2 + tetrahydrobiopterin + tyrosine → dihydrobiopterin + H2O + L-dopa  (cytosol)
   Genes: TH Closed in the default model.

3. MAR06730, EC 2.1.1.6
   L-dopa + SAM → 3-O-methyldopa + H+ + SAH  (cytosol)
   Genes: COMT or LRRC51 or TOMT
   Evidence: PMID 12075857 Closed in the default model.

4. MAR06731, EC 4.1.1.28
   H+ + L-dopa → CO2 + dopamine  (cytosol)
   Genes: DDC

5. MAR06734
   H2O + salsolinol ⇌ acetaldehyde + dopamine  (cytosol)
   Evidence: PMID 8891913, 10556560, 8891913, 10556560, 8891913, 10556560

6. MAR06765
   3-methoxytyramine + acetaldehyde → H2O + N-methylsalsolinol  (cytosol)
   Evidence: PMID 8891913, 10556560, 8891913, 8891913, 10556560, 10556560 Closed in the default model.

7. MAR06741, EC 1.14.17.1
   ascorbate + dopamine + O2 → dehydroascorbic acid + H2O + noradrenaline  (cytosol)
   Genes: DBH Closed in the default model.

8. MAR06742
   4,6,7-trihydroxy-1,2,3,4-tetrahydroisoquinoline + H2O ⇌ formaldehyde + noradrenaline  (cytosol)
   Evidence: PMID 8891913

9. MAR06743, EC 2.1.1.28
   noradrenaline + SAM → adrenaline + H+ + SAH  (cytosol)
   Genes: PNMT

10. MAR06745, EC 1.4.3.4
   adrenaline + H2O + O2 → 3,4-dihydroxymandelaldehyde + H2O2 + methylamine  (cytosol)
   Genes: MAOB or MAOA

11. MAR06753, EC 1.2.1.5
   3,4-dihydroxymandelaldehyde + H2O + NAD+ → 3,4-dihydroxymandelate + 2 H+ + NADH  (cytosol)
   Genes: ALDH3B1 or ALDH3A1 or ALDH3B2 or ALDH1A3
   Evidence: PMID 10424772, 11958479, 3466164 Closed in the default model.

12. MAR06755, EC 2.1.1.6
   3,4-dihydroxymandelate + SAM → H+ + SAH + vanillylmandelate  (cytosol)
   Genes: COMT or LRRC51 or TOMT Closed in the default model.

13. MAR06754, EC 1.2.1.5
   3,4-dihydroxymandelaldehyde + H2O + NADP+ → 3,4-dihydroxymandelate + 2 H+ + NADPH  (cytosol)
   Genes: ALDH3B1 or ALDH3A1 or ALDH3B2 or ALDH1A3
   Evidence: PMID 11790142, 12604221

14. MAR06756, EC 1.1.1.1
   3,4-dihydroxymandelaldehyde + H+ + NADH ⇌ 3,4-dihydroxyphenylethyleneglycol + NAD+  (cytosol)
   Genes: ADHFE1 or ADH6 or ADH1A or ADH7 or ADH1B or ADH5 or ADH4 or ADH1C

15. MAR06746, EC 2.1.1.6
   adrenaline + SAM → H+ + L-metanephrine + SAH  (cytosol)
   Genes: COMT or LRRC51 or TOMT

16. MAR06747, EC 1.4.3.4
   H2O + L-metanephrine + O2 → 3-methoxy-4-hydroxyphenylglycolaldehyde + H2O2 + methylamine  (cytosol)
   Genes: MAOB or MAOA Closed in the default model.

17. MAR06748, EC 1.2.1.5
   3-methoxy-4-hydroxyphenylglycolaldehyde + H2O + NAD+ → 2 H+ + NADH + vanillylmandelate  (cytosol)
   Genes: ALDH3B1 or ALDH3A1 or ALDH3B2 or ALDH1A3
   Evidence: PMID 17379813, 18621017 Closed in the default model.

18. MAR06749, EC 1.2.1.5
   3-methoxy-4-hydroxyphenylglycolaldehyde + H2O + NADP+ → 2 H+ + NADPH + vanillylmandelate  (cytosol)
   Genes: ALDH3B1 or ALDH3A1 or ALDH3B2 or ALDH1A3
   Evidence: PMID 17379813, 18621017

19. MAR06750, EC 2.1.1.6
   noradrenaline + SAM → H+ + normetanephrine + SAH  (cytosol)
   Genes: COMT or LRRC51 or TOMT

20. MAR06751, EC 1.4.3.4
   H2O + normetanephrine + O2 → 3-methoxy-4-hydroxyphenylglycolaldehyde + H+ + H2O2 + NH3  (cytosol)
   Genes: MAOB or MAOA

21. MAR06752, EC 1.4.3.4
   H2O + noradrenaline + O2 → 3,4-dihydroxymandelaldehyde + H+ + H2O2 + NH3  (cytosol)
   Genes: MAOB or MAOA

22. MAR06758, EC 1.4.3.4, 1.4.3.6, 1.4.3.21, 1.4.3.22
   dopamine + H2O + O2 → 3,4-dihydroxyphenylacetaldehyde + H+ + H2O2 + NH3  (cytosol)
   Genes: AOC1 or MAOB or AOC3 or AOC2 or MAOA

23. MAR06760, EC 1.2.1.5
   3,4-dihydroxyphenylacetaldehyde + H2O + NAD+ → 3,4-dihydroxyphenylacetate + 2 H+ + NADH  (cytosol)
   Genes: ALDH3B1 or ALDH3A1 or ALDH3B2 or ALDH1A3 Closed in the default model.

24. MAR06762, EC 2.1.1.6
   3,4-dihydroxyphenylacetate + SAM → H+ + homovanillate + SAH  (cytosol)
   Genes: COMT or LRRC51 or TOMT

25. MAR06761, EC 1.2.1.5
   3,4-dihydroxyphenylacetaldehyde + H2O + NADP+ → 3,4-dihydroxyphenylacetate + 2 H+ + NADPH  (cytosol)
   Genes: ALDH3B1 or ALDH3A1 or ALDH3B2 or ALDH1A3

26. MAR06763, EC 2.1.1.6
   dopamine + SAM → 3-methoxytyramine + H+ + SAH  (cytosol)
   Genes: COMT or LRRC51 or TOMT

27. MAR06764, EC 1.4.3.4
   3-methoxytyramine + H2O + O2 → 3-methoxy-4-hydroxyphenylacetaldehyde + H+ + H2O2 + NH3  (cytosol)
   Genes: MAOB or MAOA Closed in the default model.

28. MAR06766, EC 1.2.1.5
   3-methoxy-4-hydroxyphenylacetaldehyde + H2O + NAD+ → 2 H+ + homovanillate + NADH  (cytosol)
   Genes: ALDH3B1 or ALDH3A1 or ALDH3B2 or ALDH1A3
   Evidence: PMID 17379813, 18621017 Closed in the default model.

29. MAR06767, EC 1.2.1.5
   3-methoxy-4-hydroxyphenylacetaldehyde + H2O + NADP+ → 2 H+ + homovanillate + NADPH  (cytosol)
   Genes: ALDH3B1 or ALDH3A1 or ALDH3B2 or ALDH1A3
   Evidence: PMID 1898068 Closed in the default model.

30. MAR06808, EC 1.11.1.7
   dopamine + H2O2 → dopamine-O-quinone + 2 H2O  (cytosol)
   Genes: PRDX6 or EPX or PXDN or PXDNL or LPO
   Evidence: PMID 9164836 Closed in the default model.

31. MAR06811, EC 2.5.1.18
   5-S-glutathionyl-dopamine ⇌ dopamine-O-quinone + GSH  (cytosol)
   Genes: MGST1 or GSTO2 or GSTP1 or MGST2 or GSTT2 or GSTZ1 or GSTT2B or GSTM1 or GSTM5 or GSTM3 or MGST3 or GSTO1 or HPGDS or GSTM4 or GSTA4 or GSTA3 or GSTA5 or GSTK1 or GSTM2 or GSTA1 or GSTA2
   Evidence: PMID 9164836, 10903891

32. MAR06813, EC 1.11.1.7, 1.11.1.8, 1.11.2.2
   dopamine-O-quinone + H2O2 → dopaminochrome + H+ + 2 H2O  (cytosol)
   Genes: MPO or TPO or PRDX6 or EPX or LPO Closed in the default model.

33. MAR06817, EC 1.6.5.5
   dopaminochrome + H+ + NADPH → leukoaminochrome + NADP+  (cytosol)
   Genes: CRYZ
   Evidence: PMID 9164836 Closed in the default model.

34. MAR06883, EC 2.5.1.18
   5-S-glutathionyl-L-dopa ⇌ GSH + L-dopaquinone  (cytosol)
   Genes: MGST1 or GSTO2 or GSTP1 or MGST2 or GSTT2 or GSTZ1 or GSTT2B or GSTM1 or GSTM5 or GSTM3 or MGST3 or GSTO1 or HPGDS or GSTM4 or GSTA4 or GSTA3 or GSTA5 or GSTK1 or GSTM2 or GSTA1 or GSTA2
   Evidence: PMID 10903891, 10903891, 10903891, 10903891

35. MAR06876
   2-carboxy-2,3-dihydro-5,6-dihydroxyindole + L-dopaquinone → L-dopa + L-dopachrome  (cytosol)
   Evidence: PMID 11744399 Closed in the default model.

36. MAR06888, EC 5.3.3.12
   L-dopachrome → 5,6-dihydroxyindole-2-carboxylate  (cytosol)
   Genes: DCT Closed in the default model.

37. MAR06729, EC 1.14.18.1
   2 H+ + O2 + tyrosine → H2O + L-dopa  (cytosol)
   Genes: TYR

38. MAR06768, EC 2.6.1.1, 2.6.1.5, 2.6.1.57
   AKG + tyrosine → 4-hydroxyphenylpyruvate + glutamate  (cytosol)
   Genes: GOT1 or GOT2 or TAT
   Evidence: PMID 15865, 3207426, 4396841, 7719646, 7999802

39. MAR06772, EC 1.13.11.27
   4-hydroxyphenylpyruvate + O2 → CO2 + homogentisate  (cytosol)
   Genes: HPD
   Evidence: PMID 2014797, 3037254, 4627454 Closed in the default model.

40. MAR06774, EC 1.13.11.5
   homogentisate + O2 → 4-maleylacetoacetate + H+  (cytosol)
   Genes: HGD
   Evidence: PMID 7705358, 9244427

41. MAR06776, EC 5.2.1.2
   4-maleylacetoacetate → fumarylacetoacetate  (cytosol)
   Genes: GSTZ1

42. MAR06778, EC 3.7.1.2
   fumarylacetoacetate + H2O → acetoacetate + fumarate + H+  (cytosol)
   Genes: FAH
   Evidence: PMID 8364576 Closed in the default model.

43. MAR06782, EC 1.1.1.222, 1.1.1.237
   4-hydroxyphenylpyruvate + H+ + NADH → 4-hydroxyphenyllactate + NAD+  (cytosol) Closed in the default model.

44. MAR06783
   4-hydroxyphenyllactate → 4-coumarate + H2O  (cytosol)

45. MAR06784, EC 6.2.1.12
   4-coumarate + ATP + CoA → 4-coumaroyl-CoA + AMP + PPi  (cytosol)

46. MAR06785
   4-coumaroyl-CoA + CoA + H2O + NAD+ → 4-hydroxybenzoyl-CoA + acetyl-CoA + H+ + NADH  (cytosol)

47. MAR06786, EC 3.1.2.23
   4-hydroxybenzoyl-CoA + H2O → 4-hydroxybenzoate + CoA + H+  (cytosol)

48. MAR04222, EC 2.6.1.7
   4-hydroxy-2-quinolinecarboxylic acid + glutamate + H2O ⇌ AKG + kynurenine  (cytosol)
   Genes: AADAT or KYAT3 or KYAT1
   Evidence: PMID 10756023, 10756023

49. MAR04244, EC 2.6.1.7
   3-hydroxy-L-kynurenine + AKG → 4-(2-amino-3-hydroxyphenyl)-2,4-dioxobutanoate + glutamate  (cytosol)
   Genes: AADAT or KYAT3 or KYAT1
   Evidence: PMID 1017797 Closed in the default model.

50. MAR04245
   4-(2-amino-3-hydroxyphenyl)-2,4-dioxobutanoate → H2O + xanthurenate  (cytosol)
   Evidence: PMID 18124509, 6027578 Closed in the default model.

51. MAR04246, EC 2.6.1.7
   3-hydroxy-L-kynurenine + AKG ⇌ glutamate + H2O + xanthurenate  (cytosol)
   Genes: AADAT or KYAT3 or KYAT1
   Evidence: PMID 10559215, 8908429

52. MAR06725, EC 2.6.1.1, 2.6.1.5, 2.6.1.57
   AKG + phenylalanine ⇌ glutamate + phenylpyruvate  (cytosol)
   Genes: GOT1 or GOT2 or TAT

53. MAR06726, EC 1.13.11.27
   O2 + phenylpyruvate → 2-hydroxyphenylacetate + CO2  (cytosol)
   Genes: HPD

54. MAR04224, EC 3.7.1.3
   H2O + kynurenine → alanine + anthranilate + H+  (cytosol)
   Genes: KYNU
   Evidence: PMID 12850267, 2243296, 2732805, 377059, 501446, 6027578, 6466295 Closed in the default model.

55. MAR06720
   2 H+ + kynurenine + UDP-glucuronate → 3-hydroxykynurenine-O-beta-D-glucoside + UDP  (cytosol)

56. MAR06721, EC 3.5.4.-
   3-hydroxykynurenine-O-beta-D-glucoside + NADH → 4-(2-amino-3-hydroxyphenyl)-4-oxobutanoic acid-O-glucoside + NAD+ + NH3  (cytosol)
   Evidence: PMID 10409626

57. MAR06770, EC 1.4.3.2
   H2O + O2 + tyrosine → 4-hydroxyphenylpyruvate + H+ + H2O2 + NH3  (cytosol)
   Genes: IL4I1
   Evidence: PMID 15865, 3207426, 4396841, 7719646, 7999802 Closed in the default model.

58. MAR06787, EC 4.1.1.28
   H+ + tyrosine → CO2 + tyramine  (cytosol)
   Genes: DDC

59. MAR06789, EC 1.4.3.4, 1.4.3.21
   H2O + O2 + tyramine → 4-hydroxyphenylacetaldehyde + H+ + H2O2 + NH3  (cytosol)
   Genes: AOC1 or MAOB or AOC3 or AOC2 or MAOA

60. MAR06790, EC 1.2.1.5
   4-hydroxyphenylacetaldehyde + H2O + NAD+ → 4-hydroxyphenylacetate + 2 H+ + NADH  (cytosol)
   Genes: ALDH3B1 or ALDH3A1 or ALDH3B2 or ALDH1A3 Closed in the default model.

61. MAR06791, EC 1.2.1.5
   4-hydroxyphenylacetaldehyde + H2O + NADP+ → 4-hydroxyphenylacetate + 2 H+ + NADPH  (cytosol)
   Genes: ALDH3B1 or ALDH3A1 or ALDH3B2 or ALDH1A3

62. MAR06874, EC 1.14.18.1
   O2 + tyrosine → H2O + L-dopaquinone  (cytosol)
   Genes: TYR Closed in the default model.

63. MAR04214, EC 1.13.11.11, 1.13.11.52
   O2 + tryptophan → L-formylkynurenine  (cytosol)
   Genes: IDO1 or TDO2 or IDO2
   Evidence: PMID 10564724, 446865, 7514170

64. MAR04216, EC 3.5.1.49, 3.5.1.9
   H2O + L-formylkynurenine → formate + H+ + kynurenine  (cytosol)
   Genes: AFMID

65. MAR04218, EC 3.7.1.3
   H2O + L-formylkynurenine → alanine + formylanthranilate + H+  (cytosol)
   Genes: KYNU
   Evidence: PMID 11354681, 162555, 17334708, 1772066

66. MAR04219, EC 3.5.1.9
   formylanthranilate + H2O → anthranilate + formate + H+  (cytosol)
   Genes: AFMID
   Evidence: PMID 4140137, 4190298

67. MAR04220, EC 1.14.13.9
   3-hydroxy-L-kynurenine + H2O + NADP+ → H+ + kynurenine + NADPH + O2  (cytosol)
   Genes: KMO Closed in the default model.

68. MAR04225, EC 3.7.1.3
   3-hydroxy-L-kynurenine + H2O → 3-hydroxyanthranilate + alanine  (cytosol)
   Genes: KYNU

69. MAR04231, EC 4.1.1.45
   2-amino-3-carboxymuconate semialdehyde + H+ → 2-aminomuconate semialdehyde + CO2  (cytosol)
   Genes: ACMSD
   Evidence: PMID 12140278

70. MAR04232
   2-aminomuconate semialdehyde ⇌ H+ + H2O + picolinic acid  (cytosol)
   Evidence: PMID 9291104

71. MAR04233, EC 1.2.1.32
   2-aminomuconate semialdehyde + H2O + NAD+ → 2-aminomuconate + 2 H+ + NADH  (cytosol) Closed in the default model.

72. MAR04235, EC 1.5.1.-
   2-aminomuconate + H2O + NADPH → 2-oxoadipate + NADP+ + NH3  (cytosol) Closed in the default model.

73. MAR04242, EC 1.3.8.6
   glutaryl-CoA + H+ + ubiquinone → CO2 + crotonyl-CoA + ubiquinol  (mitochondria)
   Genes: GCDH
   Evidence: PMID 3081514 Closed in the default model.

74. MAR04243, EC 1.3.8.6
   FAD + glutaryl-CoA + H+ → CO2 + crotonyl-CoA + FADH2  (mitochondria)
   Genes: GCDH

75. MAR06707, EC 4.1.1.28
   H+ + tryptophan → CO2 + tryptamine  (cytosol)
   Genes: DDC

76. MAR06713, EC 1.4.3.4, 1.4.3.22
   H2O + O2 + tryptamine → H+ + H2O2 + indole-3-acetaldehyde + NH3  (cytosol)
   Genes: AOC1 or MAOB or MAOA

77. MAR06714, EC 1.2.1.3
   H2O + indole-3-acetaldehyde + NAD+ → 2 H+ + indoleacetate + NADH  (cytosol)
   Genes: ALDH3A2 or ALDH2 or ALDH1B1 or ALDH9A1 or ALDH7A1

78. MAR06716, EC 1.13.11.52
   5-hydroxy-L-tryptophan + O2 → 5-hydroxy-N-formylkynurenine  (cytosol)
   Genes: IDO1 or IDO2

79. MAR06717, EC 3.5.1.9
   5-hydroxy-N-formylkynurenine + H2O → 5-hydroxykynurenine + formate + H+  (cytosol)
   Genes: AFMID

80. MAR06718, EC 4.1.1.28
   5-hydroxykynurenine + H+ → 5-hydroxykynurenamine + CO2  (cytosol)
   Genes: DDC

81. MAR06719, EC 1.4.3.4
   5-hydroxykynurenamine + O2 → 4,6-dihydroxyquinoline + H+ + H2O2 + NH3  (cytosol)
   Genes: MAOB or MAOA

82. MAR06736, EC 2.1.1.6
   salsolinol + SAM → H+ + N-methylsalsolinol + SAH  (cytosol)
   Genes: COMT or LRRC51 or TOMT
   Evidence: PMID 10556560, 8891913, 10556560, 8891913, 10556560, 8891913, 10556560, 8891913 Closed in the default model.

83. MAR06738
   H2O + salsolinol-1-carboxylate → dopamine + pyruvate  (cytosol)
   Evidence: PMID 10556560, 10556560, 8891914, 8891914, 8891914, 10556560 Closed in the default model.

84. MAR06740, EC 4.1.1.28
   salsolinol-1-carboxylate → 1,2-dehydrosalsolinol + CO2 + 2 H+  (cytosol)
   Genes: DDC
   Evidence: PMID 10556560, 8891913, 10556560, 8891913, 10556560, 8891913, 10556560, 8891913 Closed in the default model.

85. MAR06807
   6,7-dihydroxy-1,2,3,4-tetrahydroisoquinoline + H2O → dopamine + formaldehyde  (cytosol)
   Evidence: PMID 8891913 Closed in the default model.

86. MAR06849, EC 1.97.1.10
   3,5-diiodo-L-thyronine + NADPH ⇌ 3-monoiodo-L-thyronine + iodide + NADP+  (endoplasmic reticulum)
   Genes: DIO2 or DIO1

87. MAR06841, EC 1.97.1.10
   3,5-diiodo-L-thyronine + iodide + NADP+ ⇌ NADPH + triiodothyronine  (endoplasmic reticulum)
   Genes: DIO2 or DIO1

88. MAR06875
   2-carboxy-2,3-dihydro-5,6-dihydroxyindole + H+ → L-dopaquinone  (cytosol)
   Evidence: PMID 11744399 Closed in the default model.

89. MAR06877
   5-S-cysteinyldopa → cysteine + L-dopaquinone  (cytosol)
   Evidence: PMID 8931873, 8819121, 8819121, 8931873, 8819121, 8931873 Closed in the default model.

90. MAR07628, EC 1.11.1.7
   O2 + phenylalanine → 2-phenylacetamide + CO2 + H2O  (cytosol)
   Genes: PRDX6 or EPX or PXDN or PXDNL or LPO

91. MAR07756, EC 3.5.1.4
   2-phenylacetamide + H2O → H+ + NH3 + phenylacetate  (cytosol)
   Genes: FAAH2

92. MAR08794
   ATP + CoA + phenylacetate → AMP + phenylacetyl-CoA + PPi  (cytosol)

93. MAR08795
   glutamine + phenylacetyl-CoA → CoA + phenylacetylglutamine  (cytosol)

94. MAR08796, EC 2.3.1.13
   glycine + phenylacetyl-CoA → CoA + H+ + phenylacetylglycine  (cytosol)
   Genes: GLYAT Closed in the default model.

95. MAR08539, EC 1.14.16.1
   O2 + phenylalanine + tetrahydrobiopterin → 4alpha-hydroxytetrahydrobiopterin + tyrosine  (cytosol)
   Genes: PAH Closed in the default model.

96. MAR06826, EC 1.97.1.10, 1.97.1.11
   3,3-diiodo-L-thyronine + iodide + NADP+ → NADPH + triiodothyronine  (cytosol)
   Genes: DIO3 or DIO2 or DIO1 Closed in the default model.

97. MAR06854, EC 1.97.1.10
   iodide + NADP+ + triiodothyronine ⇌ NADPH + thyroxine  (cytosol)
   Genes: DIO2 or DIO1

98. MAR06829, EC 2.8.2.-
   3,3-diiodo-L-thyronine + PAPS → 3,3-diiodo-L-thyronine-4-O-sulfate + H+ + PAP  (cytosol)
   Genes: NDST1 or UST or CHST10 or CHST8 or SULT4A1 or CHST5 or HS6ST1 or NDST4 or CHST4 or CHST7 or HS2ST1 or CHST9 or GAL3ST2 or NDST3 or NDST2 or HS6ST2 or SULT1B1 or CHST2 or GAL3ST3 or CHST6 or HS6ST3 or GAL3ST4 or SULT1C4 or SULT1C2
   Evidence: PMID 10199779, 9463486, 8767510, 11397879, 12039030 Closed in the default model.

99. MAR06831, EC 3.1.6.2
   3,3-diiodo-L-thyronine-4-O-sulfate + H2O → 3,3-diiodo-L-thyronine + H+ + sulfate  (cytosol)
   Genes: STS
   Evidence: PMID 8767510, 2765556, 7263841, 11861502, 3988241 Closed in the default model.

100. MAR06834, EC 1.97.1.10
   3,3-diiodo-L-thyronine + iodide + NADP+ → NADPH + reverse triiodthyronine  (cytosol)
   Genes: DIO2 or DIO1 Closed in the default model.

101. MAR06838, EC 2.8.2.-
   PAPS + reverse triiodthyronine → 3,5,3-triiodothyronine-4-sulfate + H+ + PAP  (cytosol)
   Genes: SULT1B1 or SULT1C2
   Evidence: PMID 10199779, 9463486, 8767510, 11397879, 12039030 Closed in the default model.

102. MAR06839, EC 3.1.6.2
   3,5,3-triiodothyronine-4-sulfate + H2O → H+ + reverse triiodthyronine + sulfate  (cytosol)
   Genes: STS
   Evidence: PMID 3988241, 8767510, 2765556, 7263841, 11861502 Closed in the default model.

103. MAR06844, EC 2.8.2.-
   3,5-diiodo-L-thyronine + PAPS → 3,5-diiodo-L-thyronine-4-O-sulfate + H+ + PAP  (cytosol)
   Genes: SULT1B1 or SULT1C2
   Evidence: PMID 10199779, 9463486, 8767510, 11397879, 12039030 Closed in the default model.

104. MAR06845, EC 3.1.6.2
   3,5-diiodo-L-thyronine-4-O-sulfate + H2O → 3,5-diiodo-L-thyronine + H+ + sulfate  (cytosol)
   Genes: STS
   Evidence: PMID 3988241, 8767510, 2765556, 7263841, 11861502 Closed in the default model.

105. MAR06850, EC 2.8.2.-
   3-monoiodo-L-thyronine + PAPS → 3-monoiodo-L-thyronine-4-O-sulfate + H+ + PAP  (cytosol)
   Genes: SULT1B1 or SULT1C2
   Evidence: PMID 10199779, 9463486, 8767510, 11397879, 12039030 Closed in the default model.

106. MAR06851, EC 3.1.6.2
   3-monoiodo-L-thyronine-4-O-sulfate + H2O → 3-monoiodo-L-thyronine + H+ + sulfate  (cytosol)
   Genes: STS
   Evidence: PMID 3988241, 8767510, 2765556, 7263841, 11861502 Closed in the default model.

Genes: PAH, IDO1, TDO2, IDO2, AFMID, KYNU, KMO, AADAT, KYAT3, KYAT1, ACMSD, GCDH, DDC, AOC1, MAOB, MAOA, ALDH3A2, ALDH2, ALDH1B1, ALDH9A1, ALDH7A1, GOT1, GOT2, TAT, HPD, TH, TYR, COMT, LRRC51, TOMT, DBH, PNMT, ALDH3B1, ALDH3A1, ALDH3B2, ALDH1A3, ADHFE1, ADH6, ADH1A, ADH7, ADH1B, ADH5, ADH4, ADH1C, AOC3, AOC2, IL4I1, HGD, GSTZ1, FAH, PRDX6, EPX, PXDN, PXDNL, LPO, MGST1, GSTO2, GSTP1, MGST2, GSTT2, GSTT2B, GSTM1, GSTM5, GSTM3, MGST3, GSTO1, HPGDS, GSTM4, GSTA4, GSTA3, GSTA5, GSTK1, GSTM2, GSTA1, GSTA2, MPO, TPO, CRYZ, DIO3, DIO2, DIO1, NDST1, UST, CHST10, CHST8, SULT4A1, CHST5, HS6ST1, NDST4, CHST4, CHST7, HS2ST1, CHST9, GAL3ST2, NDST3, NDST2, HS6ST2, SULT1B1, CHST2, GAL3ST3, CHST6, HS6ST3, GAL3ST4, SULT1C4, SULT1C2, STS, DCT, FAAH2, GLYAT